Cardiolipin Biosynthesis CL(a-13:0/18:2(9Z,11Z)/a-15:0/i-18:0) (SMP0043370, PW044274)

Organism: Homo sapiens
Category: Disease

Description
Cardiolipin (CL) is an important component of the inner mitochondrial membrane where it constitutes about 20% of the total lipid composition. It is essential for the optimal function of numerous enzymes that are involved in mitochondrial energy metabolism. (Wikipedia) Cardiolipin biosynthesis occurs mainly in the mitochondria, but there also exists an alternative synthesis route for CDP-diacylglycerol that takes place in the endoplasmic reticulum. This second route may supplement this pathway. All membrane-localized enzymes are coloured dark green in the image. First, dihydroxyacetone phosphate (or glycerone phosphate) from glycolysis is used by the cytosolic enzyme glycerol-3-phosphate dehydrogenase [NAD(+)] to synthesize sn-glycerol 3-phosphate. Second, the mitochondrial outer membrane enzyme glycerol-3-phosphate acyltransferase esterifies an acyl-group to the sn-1 position of sn-glycerol 3-phosphate to form 1-acyl-sn-glycerol 3-phosphate (lysophosphatidic acid or LPA). Third, the enzyme 1-acyl-sn-glycerol-3-phosphate acyltransferase converts LPA into phosphatidic acid (PA or 1,2-diacyl-sn-glycerol 3-phosphate) by esterifying an acyl-group to the sn-2 position of the glycerol backbone. PA is then transferred to the inner mitochondrial membrane to continue cardiolipin synthesis. Fourth, magnesium-dependent phosphatidate cytidylyltransferase catalyzes the conversion of PA into CDP-diacylglycerol. Fifth, CDP-diacylglycerol--glycerol-3-phosphate 3-phosphatidyltransferase synthesizes phosphatidylglycerophosphate (PGP). Sixth, phosphatidylglycerophosphatase and protein-tyrosine phosphatase dephosphorylates PGP to form phosphatidylglycerol (PG). Last, cardiolipin synthase catalyzes the synthesis of cardiolipin by transferring a phosphatidyl group from a second CDP-diacylglycerol to PG. It requires a divalent metal cation cofactor. Newly synthesized cardiolipins undergo remodeling, a process carried out by the enzyme tafazzin. A mutated tafazzin gene disrupts this post-synthetic remodeling and causes Barth syndrome (BTHS), an X-linked human disease (PMID: 16973164). BTHS patients seem to lack acyl specificity and consequently, many potential cardiolipin species can exist (PMID: 16226238).

Steps
1. NADH + Dihydroxyacetone phosphate + Hydrogen Ion => NAD + Glycerol 3-phosphate; enzyme: Glycerol-3-phosphate dehydrogenase [NAD(+)], cytoplasmic (GPD1)
2. Anteisotridecanoyl-CoA + Glycerol 3-phosphate => Coenzyme A + LPA(a-13:0/0:0); enzyme: Glycerol-3-phosphate acyltransferase 1, mitochondrial (GPAM)
3. LPA(a-13:0/0:0) + (9Z,11Z)-Octadecadienoyl-CoA => Coenzyme A + PA(a-13:0/18:2(9Z,11Z)); enzyme: 1-acyl-sn-glycerol-3-phosphate acyltransferase epsilon (AGPAT5)
4. Cytidine triphosphate + PA(a-13:0/18:2(9Z,11Z)) => CDP-DG(a-13:0/18:2(9Z,11Z)) + Pyrophosphate; enzyme: Phosphatidate cytidylyltransferase 2 (CDS2); EC 2.7.7.41
5. CDP-DG(a-13:0/18:2(9Z,11Z)) + Glycerol 3-phosphate => Cytidine monophosphate + PGP(a-13:0/18:2(9Z,11Z)); enzyme: CDP-diacylglycerol--glycerol-3-phosphate 3-phosphatidyltransferase, mitochondrial (PGS1); EC 2.7.8.5
6. Water + PGP(a-13:0/18:2(9Z,11Z)) => PG(a-13:0/18:2(9Z,11Z)) + Phosphate; enzyme: Phosphatidylglycerophosphatase and protein-tyrosine phosphatase 1 (PTPMT1)
7. PG(a-13:0/18:2(9Z,11Z)) + CDP-DG(a-15:0/i-18:0) => Cytidine monophosphate + CL(a-13:0/18:2(9Z,11Z)/a-15:0/i-18:0); enzyme: Cardiolipin synthase (CRLS1)

Linked pathways
Glycolysis via Dihydroxyacetone phosphate

Proteins
Phosphatidate cytidylyltransferase 2 (CDS2, O95674); Cardiolipin synthase (CRLS1, Q9UJA2); CDP-diacylglycerol--glycerol-3-phosphate 3-phosphatidyltransferase, mitochondrial (PGS1, Q32NB8); Glycerol-3-phosphate acyltransferase 1, mitochondrial (GPAM, Q9HCL2); Glycerol-3-phosphate dehydrogenase [NAD(+)], cytoplasmic (GPD1, P21695); Phosphatidylglycerophosphatase and protein-tyrosine phosphatase 1 (PTPMT1, Q8WUK0); 1-acyl-sn-glycerol-3-phosphate acyltransferase epsilon (AGPAT5, Q9NUQ2)

Metabolites
(9Z,11Z)-Octadecadienoyl-CoA; Anteisotridecanoyl-CoA; CDP-DG(a-13:0/18:2(9Z,11Z)); CDP-DG(a-15:0/i-18:0); CL(a-13:0/18:2(9Z,11Z)/a-15:0/i-18:0); Coenzyme A; Cytidine monophosphate; Cytidine triphosphate; Dihydroxyacetone phosphate; Glycerol 3-phosphate; Hydrogen Ion; LPA(a-13:0/0:0); NAD; NADH; PA(a-13:0/18:2(9Z,11Z)); PG(a-13:0/18:2(9Z,11Z)); PGP(a-13:0/18:2(9Z,11Z)); Phosphate; Pyrophosphate; Water

References
PMID 16678169, PMID 21173190, PMID 22409430, PMID 18238778, PMID 16460752, PMID 24549054, PMID 7772607, PMID 14702039, PMID 17974005